The Consensus Genome-Scale Metabolic Model of Yeast (hongzhonglu/digital_cell_course): Riboflavin metabolism
Organism: Saccharomyces cerevisiae S288C
15 reactions and 11 genes.

- D-ribulose 5-phosphate → 2-hydroxy-3-oxobutyl phosphate + formate + H+ in the cytoplasm. 3,4-dihydroxy-2-butanone-4-phosphate synthase (EC 4.1.99.12), encoded by RIB3. PMID 12595523.
- 2-hydroxy-3-oxobutyl phosphate + 5-amino-6-(D-ribitylamino)uracil → 6,7-dimethyl-8-(1-D-ribityl)lumazine + H+ + 2 H2O + phosphate in the cytoplasm. riboflavin synthase (EC 2.5.1.78), encoded by RIB4. model.S(601,738) curated (PR #222)
- 2 6,7-dimethyl-8-(1-D-ribityl)lumazine + H+ → 5-amino-6-(D-ribitylamino)uracil + riboflavin in the cytoplasm. riboflavin synthase (EC 2.5.1.9), encoded by RIB5. model.S(601,739) curated (PR #222)
- ATP + riboflavin → ADP + FMN + H+ in the cytoplasm. riboflavin kinase (EC 2.7.1.26), encoded by FMN1.
- ATP + FMN + H+ → diphosphate + FAD in the cytoplasm. FMN adenylyltransferase (EC 2.7.7.2), encoded by FAD1.
- FMN + 2 H+ + NADH → FMNH2 + NAD in the cytoplasm. FMN reductase (EC 1.5.1.39), encoded by LOT6. PMID 15184374. model.S(601,338) curated (PR #222)
- FMN + 2 H+ + NADPH → FMNH2 + NADP(+) in the cytoplasm. FMN reductase (EC 1.5.1.39), encoded by LOT6. PMID 15184374. model.S(601,339) curated (PR #222)
- FMN + H2O ⇌ phosphate + riboflavin in the cytoplasm. riboflavin-5-phosphate phosphohydrolase (EC 3.1.3.2), encoded by DIA3. added after new annotation (PR #142)
- GTP + 3 H2O → 2,5-diamino-4-hydroxy-6-(5-phosphoribosylamino)pyrimidine + diphosphate + formate + 2 H+ in the cytoplasm. GTP cyclohydrolase II (EC 3.5.4.25), encoded by RIB1.
- 2,5-diamino-4-hydroxy-6-(5-phosphoribosylamino)pyrimidine + H+ + NADPH → 2,5-diamino-6-(5-phosphono)ribitylamino-4(3H)-pyrimidinone + NADP(+) in the cytoplasm. 2,5-diamino-6-ribosylamino-4(3H)-pyrimidinone 5'-phosphate reductase (NADPH) (EC 1.1.1.302), encoded by RIB7. PMID 9068650.
- 2,5-diamino-6-(5-phosphono)ribitylamino-4(3H)-pyrimidinone + H+ + H2O → 5-amino-6-(5-phosphoribitylamino)uracil + ammonium in the cytoplasm. 2,5-diamino-6-ribitylamino-4(3H)-pyrimidinone 5'-phosphate deaminase (EC 3.5.4.26, 5.4.99.28), encoded by RIB2. PMID 9068650. KEGG ID curated (PR #220)
- 5-amino-6-(5-phosphoribitylamino)uracil + H2O → 5-amino-6-(D-ribitylamino)uracil + phosphate in the cytoplasm. pyrimidine phosphatase, no gene assigned.
- ATP + riboflavin → ADP + FMN + H+ in the mitochondrion. riboflavin kinase (EC 2.7.1.26), encoded by FMN1.
- ATP + FMN + H+ → diphosphate + FAD in the mitochondrion. FMN adenylyltransferase, encoded by FAD1.
- dimethylallyl phosphate + FMNH2 ⇌ phosphate + prenylated FMNH2 in the mitochondrion. flavin prenyltransferase (EC 2.5.1.129), encoded by PAD1. New rxns from databases curation (PR #304)

Genes: RIB2, RIB7, RIB3, FAD1, LOT6, RIB1, FMN1, RIB4, RIB5, DIA3, PAD1